Generated by homology with MetaCyc database (JunGeng/Microbiota-D3): thiamine formation from pyrithiamine and oxythiamine (yeast)
Organism: Bacteroides uniformis ATCC 8492
3 reactions and 2 genes.

reaction | equation | compartment | EC | gene rule | PMID
HMP kinase;4-amino-2-methyl-5-hydroxymethylpyrimidine kinase;hydroxymethylpyrimidine (HMP) kinase | ATP + 4-amino-2-methyl-5-pyrimidinemethanol → ADP + 4-amino-2-methyl-5-(phosphooxymethyl)pyrimidine + H+ | system | 2.7.1.49 | thiD | -
4-amino-2-methyl-5-phosphomethylpyrimidine kinase;HMP-P kinase;4-amino-2-methyl-5-hydroxymethylpyrimidine phosphate kinase;hydroxymethylpyrimidine phosphate (HMP-P) kinase | 4-amino-2-methyl-5-(phosphooxymethyl)pyrimidine + ATP → ADP + 4-amino-2-methyl-5-(diphosphooxymethyl)pyrimidine | system | 2.7.4.7 | thiD | -
TMP diphosphorylase;thiamine-phosphate diphosphorylase;thiamine monophosphate pyrophosphorylase;thiamine phosphate synthase | 4-amino-2-methyl-5-(diphosphooxymethyl)pyrimidine + H+ + 4-methyl-5-(2-phosphooxyethyl)thiazole → diphosphate + thiamine phosphate | system | 2.5.1.3 | QWU49_RS14915 | -

Genes: thiD, QWU49_RS14915